One subsystem of miBC2022_Adlercreutzia_aquisgranensis_DSM108611-draft (thh32/MiMiC2), a genome-scale metabolic model of an organism or community that the file does not name: 4 reactions and 2 genes.

- ATP + D-Fructose => H+ + ADP + D-fructose-1-phosphate in the cytosol. ATP:D-fructose 1-phosphotransferase (EC 2.7.1.3), encoded by NODE_11_length_131624_cov_385.780763_50826_51410.
- Glyceraldehyde3-phosphate <=> Glycerone-phosphate in the cytosol. D-glyceraldehyde-3-phosphate aldose-ketose-isomerase (EC 5.3.1.1), encoded by NODE_4_length_210001_cov_364.168847_4839_5591.
- ATP + Volemulose => ADP + Sedoheptulose 1-phosphate in the cytosol. ATP:sedoheptulose 1-phosphotransferase (EC 2.7.1.3), encoded by NODE_11_length_131624_cov_385.780763_50826_51410.
- ATP + beta-D-Sedoheptulose => ADP + Sedoheptulose 1-phosphate in the cytosol. ATP:sedoheptulose 1-phosphotransferase (EC 2.7.1.3), encoded by NODE_11_length_131624_cov_385.780763_50826_51410.

Genes: NODE_11_length_131624_cov_385.780763_50826_51410, NODE_4_length_210001_cov_364.168847_4839_5591

Subsystem: sucrose degradation V (sucrose alpha-glucosidase)